818.23 (emmamglass/PATHGENN): Porphyrin and chlorophyll metabolism
Organism: Bacteroides thetaiotaomicron
18 reactions and 28 genes.
The model file names no subsystems; reactions are grouped by the subsystem or pathway that their identifiers have in BiGG, VMH, KEGG or MetaCyc, so a group may be only a fragment of its pathway.
Identifiers like mka:MK0192 are KEGG genes, often of other species, which seem to stand in for this genome's matching genes.

1. Magnesium-protoporphyrin IX chelatase, EC 6.6.1.1
   Mg + Protoporphyrin + H2O + ATP <-> Mg-protoporphyrin IX + ADP + Phosphate + 3 H+  (cytosol)
   Genes: mka:MK0192 or paut:Pdca_14000 or msj:MSSAC_0809 or dsy:DSY3869

2. (S)-4-Amino-5-oxopentanoate 4,5-aminomutase, EC 5.4.3.8
   L-Glutamate1-semialdehyde <-> 5-Aminolevulinate  (cytosol)
   Genes: har:HEAR1123 or dar:Daro_1245

3. S-Adenosyl-L-Methionine:Cobalt-Precorrin-5B (C1)-Methyltransferase, EC 2.1.1.195
   Cobalt-precorrin 5B + S-Adenosyl-L-methionine <-> Cobalt-precorrin 6 + S-Adenosyl-homocysteine + H+  (cytosol)
   Genes: fpa:FPR_29210 or pth:PTH_0951 or fpra:CG447_11805 or fpr:FP2_02770

4. S-Adenosyl-L-methionine:precorrin-3B C17-methyltransferase, EC 2.1.1.131
   Precorrin 3B + S-Adenosyl-L-methionine <-> Precorrin 4 + S-Adenosyl-homocysteine + 2 H+  (cytosol)
   Genes: ful:C4N20_15045

5. precorrin-3B C17-methyltransferase, EC 2.1.1.131
   Cobalt-precorrin 3 + S-Adenosyl-L-methionine <-> Cobalt-precorrin 4 + S-Adenosyl-homocysteine + H+  (cytosol)
   Genes: ful:C4N20_15045

6. Hydrogenobyrinic-Acid-A,C-Diamide:Cobalt Cobalt-Ligase (Adp-Forming), EC 6.6.1.2
   Co2+ + Hydrogenobyrinate diamide + H2O + ATP <-> Cob(II)yrinate diamide + ADP + Phosphate + 5 H+  (cytosol)
   Genes: btho:Btheta7330_01992

7. CobT, EC 2.4.2.21
   Dimethylbenzimidazole + Nicotinate ribonucleotide <-> alpha-Ribazole 5'-phosphate + H+ + Niacin  (cytosol)
   Genes: haxi:HAALTHF_42550n

8. alpha-ribazole 5-phosphate phosphatase, EC 3.1.3.73
   H2O + alpha-Ribazole 5'-phosphate -> alpha-Ribazole + Phosphate  (cytosol)
   Genes: mvz:myaer102_25750

9. Hydroxymethylbilane hydro-lyase(cyclizing), EC 4.2.1.75
   Hydroxymethylbilane <-> UroporphyrinogenIII + H2O  (cytosol)
   Genes: bcae:A4V03_18465 or ial:IALB_0540

10. Uroporphyrinogen Iii Decarboxylase, EC 4.1.1.37
   4 H+ + UroporphyrinogenIII -> 4 CO2 + CoproporphyrinogenIII  (cytosol)
   Genes: btho:Btheta7330_03035

11. Coproporphyrinogen-Iii:S-Adenosyl-L-Methionine Oxidoreductase(Decarboxylating), EC 1.3.98.3, 1.3.99.22
   2 S-Adenosyl-L-methionine + CoproporphyrinogenIII <-> ProtoporphyrinogenIX + 2 5'-Deoxyadenosine + 2 CO2 + 2 L-Methionine  (cytosol)
   Genes: csr:Cspa_c34350 or pet:PEIBARAKI_5567

12. RXN-10642, EC 4.1.1.37
   UroporphyrinogenI + 4 H+ -> CoproporphyrinogenI + 4 CO2  (cytosol)
   Genes: btho:Btheta7330_03035

13. Anaerobic Cobalt Chelatase, EC 4.99.1.3
   Sirohydrochlorin + Co2+ <-> Cobalt-precorrin 2 + 2 H+  (cytosol)
   Genes: lgo:JCM16774_2166 or kal:KALB_1452

14. Ferroxidase, Iron Ii:Oxygen Oxidoreductase, EC 1.16.3.1
   4 Fe2+ + O2 + 4 H+ <-> 4 fe3 + 2 H2O  (cytosol)
   Genes: saci:Sinac_7157 or pbor:BSF38_03864 or bth:BT_3823 or nad:NCTC11293_00846

15. ATP:cobinamide Cobeta-adenosyltransferase, EC 2.5.1.17
   Cobinamide + ATP <-> Adenosyl cobinamide + Triphosphate  (cytosol)
   Genes: bth:BT_2760 or btho:Btheta7330_04032

16. ATP:cob(I)yrinic acid-a,c-diamide Cobeta-adenosyltransferase, EC 2.5.1.17
   Cob(I)yrinate diamide + ATP <-> Adenosyl cobyrinate diamide + Triphosphate  (cytosol)
   Genes: bth:BT_2760 or btho:Btheta7330_04032

17. Atp:Cob(I)Alamin Co-Beta-Adenosyltransferase, EC 2.5.1.17
   Cbl + ATP <-> Calomide + Triphosphate  (cytosol)
   Genes: bth:BT_2760 or btho:Btheta7330_04032

18. Atp-Dependent Ferredoxin:Protochlorophyllide-A 7,8-Oxidoreductase, EC 1.18.-.-, 1.3.7.7
   Protochlorophyllide + H2O + ATP + H+ <-> Chlorophyllide + ADP + Phosphate  (cytosol)
   Genes: hcv:FTV88_2641